A KEGG organism pathway
Organism: Ralstonia wenshanensis (Prokaryotes > Bacteria > Betaproteobacteria > Ralstonia)
Genes are placed on KEGG's reference pathway by orthology. The organism may not use every step.
Only part of this genome's gene assignments is listed here.

[Reaction sequence 1]
1) D-Fructose 6-phosphate => D-Glucosamine 6-phosphate. L-Glutamine + D-Fructose 6-phosphate <=> L-Glutamate + D-Glucosamine 6-phosphate (R00768, EC 2.6.1.16). Catalysed by glutamine---fructose-6-phosphate transaminase (isomerizing): glmS (KOL96_08290).
2) D-Glucosamine 6-phosphate => alpha-D-Glucosamine 1-phosphate. alpha-D-Glucosamine 1-phosphate <=> D-Glucosamine 6-phosphate (R02060, EC 5.4.2.10). Catalysed by phosphoglucosamine mutase: glmM (KOL96_16520).
3) alpha-D-Glucosamine 1-phosphate => N-Acetyl-alpha-D-glucosamine 1-phosphate. Acetyl-CoA + alpha-D-Glucosamine 1-phosphate <=> CoA + N-Acetyl-alpha-D-glucosamine 1-phosphate (R05332, EC 2.3.1.157). Catalysed by bifunctional UDP-N-acetylglucosamine pyrophosphorylase / glucosamine-1-phosphate N-acetyltransferase: glmU (KOL96_08285).
4) N-Acetyl-alpha-D-glucosamine 1-phosphate => UDP-N-acetyl-alpha-D-glucosamine. UTP + N-Acetyl-alpha-D-glucosamine 1-phosphate <=> Diphosphate + UDP-N-acetyl-alpha-D-glucosamine (R00416, EC 2.7.7.23). Catalysed by bifunctional UDP-N-acetylglucosamine pyrophosphorylase / glucosamine-1-phosphate N-acetyltransferase: glmU.
5) UDP-N-acetyl-alpha-D-glucosamine => UDP-N-acetyl-3-(1-carboxyvinyl)-D-glucosamine. Phosphoenolpyruvate + UDP-N-acetyl-alpha-D-glucosamine <=> UDP-N-acetyl-3-(1-carboxyvinyl)-D-glucosamine + Orthophosphate (R00660, EC 2.5.1.7). Catalysed by UDP-N-acetylglucosamine 1-carboxyvinyltransferase: murA (KOL96_21610).
6) UDP-N-acetyl-3-(1-carboxyvinyl)-D-glucosamine => UDP-N-acetylmuramate. UDP-N-acetylmuramate + NAD+ <=> UDP-N-acetyl-3-(1-carboxyvinyl)-D-glucosamine + NADH + H+ (R03191, EC 1.3.1.98). Catalysed by UDP-N-acetylmuramate dehydrogenase: murB (KOL96_19855). Alternatively: UDP-N-acetylmuramate + NADP+ <=> UDP-N-acetyl-3-(1-carboxyvinyl)-D-glucosamine + NADPH + H+ (R03192, EC 1.3.1.98). Catalysed by UDP-N-acetylmuramate dehydrogenase: murB.

[Reaction sequence 2]
1) D-Ribulose 5-phosphate => D-Arabinose 5-phosphate. D-Arabinose 5-phosphate <=> D-Ribulose 5-phosphate (R01530, EC 5.3.1.13). Catalysed by arabinose-5-phosphate isomerase: KOL96_09525.
2) D-Arabinose 5-phosphate => 3-Deoxy-D-manno-octulosonate 8-phosphate. 3-Deoxy-D-manno-octulosonate 8-phosphate + Orthophosphate <=> Phosphoenolpyruvate + D-Arabinose 5-phosphate + H2O (R03254, EC 2.5.1.55). Catalysed by 2-dehydro-3-deoxyphosphooctonate aldolase (KDO 8-P synthase): kdsA (KOL96_12900).
3) 3-Deoxy-D-manno-octulosonate 8-phosphate => 3-Deoxy-D-manno-octulosonate. 3-Deoxy-D-manno-octulosonate 8-phosphate + H2O <=> 3-Deoxy-D-manno-octulosonate + Orthophosphate (R03350, EC 3.1.3.45). Catalysed by 3-deoxy-D-manno-octulosonate 8-phosphate phosphatase (KDO 8-P phosphatase): KOL96_09520.
4) 3-Deoxy-D-manno-octulosonate => CMP-3-deoxy-D-manno-octulosonate. CTP + 3-Deoxy-D-manno-octulosonate <=> Diphosphate + CMP-3-deoxy-D-manno-octulosonate (R03351, EC 2.7.7.38). Catalysed by 3-deoxy-manno-octulosonate cytidylyltransferase (CMP-KDO synthetase): kdsB (KOL96_19765).

[Reaction sequence 3]
1) D-Glucose 1-phosphate => dTDP-glucose. dTTP + D-Glucose 1-phosphate <=> Diphosphate + dTDP-glucose (R02328, EC 2.7.7.24). Catalysed by glucose-1-phosphate thymidylyltransferase: rfbA (KOL96_11230).
2) dTDP-glucose => dTDP-4-oxo-6-deoxy-D-glucose. dTDP-glucose <=> dTDP-4-oxo-6-deoxy-D-glucose + H2O (R06513, EC 4.2.1.46). Catalysed by dTDP-glucose 4,6-dehydratase: rfbB (KOL96_11235).
3) dTDP-4-oxo-6-deoxy-D-glucose <=> dTDP-4-dehydro-beta-L-rhamnose (R06514, EC 5.1.3.13). Catalysed by dTDP-4-dehydrorhamnose 3,5-epimerase: rfbC (KOL96_06050), rfbC (KOL96_11225).
4) dTDP-4-dehydro-beta-L-rhamnose => dTDP-L-rhamnose. dTDP-L-rhamnose + NADP+ <=> dTDP-4-dehydro-beta-L-rhamnose + NADPH + H+ (R02777, EC 1.1.1.133). Catalysed by dTDP-4-dehydrorhamnose reductase: rfbD (KOL96_11220).

[Reaction sequence 4]
1) 1,6-Anhydro-N-acetyl-beta-muramate => N-Acetylmuramic acid 6-phosphate. ATP + 1,6-Anhydro-N-acetyl-beta-muramate + H2O <=> ADP + N-Acetylmuramic acid 6-phosphate (R12755, EC 2.7.1.170). Catalysed by anhydro-N-acetylmuramic acid kinase: KOL96_09935.
2) N-Acetylmuramic acid 6-phosphate => N-Acetylmuramate. N-Acetylmuramic acid 6-phosphate + H2O <=> N-Acetylmuramate + Orthophosphate (R11785, EC 3.1.3.105). Catalysed by N-acetyl-D-muramate 6-phosphate phosphatase: KOL96_11880.
3) N-Acetylmuramate => N-Acetylmuramic acid alpha-1-phosphate. N-Acetylmuramate + ATP <=> N-Acetylmuramic acid alpha-1-phosphate + ADP (R11024, EC 2.7.1.221). Catalysed by N-acetylmuramate 1-kinase: KOL96_10030.
4) N-Acetylmuramic acid alpha-1-phosphate => UDP-N-acetylmuramate. N-Acetylmuramic acid alpha-1-phosphate + UTP <=> UDP-N-acetylmuramate + Diphosphate (R11025, EC 2.7.7.99). Catalysed by N-acetyl-alpha-D-muramate 1-phosphate uridylyltransferase: KOL96_10015.

[Reaction sequence 5]
1) alpha-D-Glucose => alpha-D-Glucose 6-phosphate. ATP + alpha-D-Glucose <=> ADP + alpha-D-Glucose 6-phosphate (R01786, EC 2.7.1.2). Catalysed by glucokinase: KOL96_05345.
2) alpha-D-Glucose 6-phosphate => D-Glucose 1-phosphate. D-Glucose 1-phosphate <=> alpha-D-Glucose 6-phosphate (R00959, EC 5.4.2.2). Catalysed by phosphomannomutase / phosphoglucomutase: KOL96_11240.
3) D-Glucose 1-phosphate => UDP-glucose. UTP + D-Glucose 1-phosphate <=> Diphosphate + UDP-glucose (R00289, EC 2.7.7.9). Catalysed by UTP--glucose-1-phosphate uridylyltransferase: galU (KOL96_04630), galU (KOL96_18440).

[Reaction sequence 6 (genes listed for only part of it)]
1) Sedoheptulose 7-phosphate => D-glycero-beta-D-manno-Heptose 7-phosphate. Reaction R05645.
2) D-glycero-beta-D-manno-Heptose 7-phosphate => D-glycero-beta-D-manno-Heptose 1,7-bisphosphate. ATP + D-glycero-beta-D-manno-Heptose 7-phosphate <=> ADP + D-glycero-beta-D-manno-Heptose 1,7-bisphosphate (R05646, EC 2.7.1.167). Catalysed by D-glycero-beta-D-manno-heptose-7-phosphate kinase: rfaE1 (KOL96_11965).
3) D-glycero-beta-D-manno-Heptose 1,7-bisphosphate => D-glycero-beta-D-manno-Heptose 1-phosphate. D-glycero-beta-D-manno-Heptose 1,7-bisphosphate + H2O <=> D-glycero-beta-D-manno-Heptose 1-phosphate + Orthophosphate (R05647, EC 3.1.3.82). Catalysed by D-glycero-D-manno-heptose 1,7-bisphosphate phosphatase: KOL96_05255, gmhB (KOL96_10075).
4) D-glycero-beta-D-manno-Heptose 1-phosphate => ADP-D-glycero-beta-D-manno-heptose. ATP + D-glycero-beta-D-manno-Heptose 1-phosphate <=> Diphosphate + ADP-D-glycero-beta-D-manno-heptose (R05644, EC 2.7.7.70). Catalysed by D-glycero-beta-D-manno-heptose 1-phosphate adenylyltransferase: rfaE2 (KOL96_08805).
5) ADP-D-glycero-beta-D-manno-heptose <=> ADP-L-glycero-beta-D-manno-heptose (R05176, EC 5.1.3.20). Catalysed by ADP-L-glycero-D-manno-heptose 6-epimerase: rfaD (KOL96_11970).

[Reaction sequence 7 (genes listed for only part of it)]
1) D-Glucose 1-phosphate => CDP-glucose. CTP + D-Glucose 1-phosphate <=> Diphosphate + CDP-glucose (R00956, EC 2.7.7.33). Catalysed by glucose-1-phosphate cytidylyltransferase: rfbF (KOL96_06060).
2) CDP-glucose => CDP-4-dehydro-6-deoxy-D-glucose. CDP-glucose <=> CDP-4-dehydro-6-deoxy-D-glucose + H2O (R02426, EC 4.2.1.45). Catalysed by CDP-glucose 4,6-dehydratase: rfbG (KOL96_06055).
3) CDP-4-dehydro-6-deoxy-D-glucose => CDP-4-dehydro-3,6-dideoxy-D-glucose. CDP-4-dehydro-3,6-dideoxy-D-glucose + NAD+ + H2O <=> CDP-4-dehydro-6-deoxy-D-glucose + NADH + H+ (R03391, EC 1.17.1.1). Catalysed by CDP-4-dehydro-6-deoxyglucose reductase, E3: KOL96_19285. Alternatively: CDP-4-dehydro-3,6-dideoxy-D-glucose + NADP+ + H2O <=> CDP-4-dehydro-6-deoxy-D-glucose + NADPH + H+ (R03392, EC 1.17.1.1). Catalysed by CDP-4-dehydro-6-deoxyglucose reductase, E3: KOL96_19285.
4) CDP-4-dehydro-3,6-dideoxy-D-glucose => CDP-abequose. Reaction R08711.

[Reaction sequence 8 (genes listed for only part of it)]
1) UDP-glucose => UDP-glucuronate. UDP-glucose + H2O + 2 NAD+ <=> UDP-glucuronate + 2 NADH + 2 H+ (R00286, EC 1.1.1.22). Catalysed by UDPglucose 6-dehydrogenase: KOL96_11960.
2) UDP-glucuronate => UDP-D-xylose. UDP-glucuronate <=> UDP-D-xylose + CO2 (R01384, EC 4.1.1.35). Catalysed by UDP-glucuronate decarboxylase: KOL96_05225.
3) UDP-D-xylose <=> UDP-L-arabinose. Reaction R01473.

[Further reactions]
D-Mannose 6-phosphate <=> D-Mannose 1-phosphate (R01818, EC 5.4.2.8). Catalysed by phosphomannomutase / phosphoglucomutase: KOL96_11240.
GDP-4-dehydro-6-deoxy-D-mannose => GDP-4-amino-4,6-dideoxy-alpha-D-mannose. GDP-4-amino-4,6-dideoxy-alpha-D-mannose + 2-Oxoglutarate <=> GDP-4-dehydro-6-deoxy-D-mannose + L-Glutamate (R10460, EC 2.6.1.102). Catalysed by perosamine synthetase: KOL96_06045.
D-glycero-alpha-D-manno-Heptose 1,7-bisphosphate => D-glycero-alpha-D-manno-Heptose 1-phosphate. D-glycero-alpha-D-manno-Heptose 1,7-bisphosphate + H2O <=> D-glycero-alpha-D-manno-Heptose 1-phosphate + Orthophosphate (R09771, EC 3.1.3.83). Catalysed by D-glycero-D-manno-heptose 1,7-bisphosphate phosphatase: KOL96_05255, gmhB.
UDP-N-acetyl-alpha-D-glucosamine <=> UDP-N-acetyl-D-mannosamine (R00420, EC 5.1.3.14). Catalysed by UDP-N-acetylglucosamine 2-epimerase (non-hydrolysing): wecB (KOL96_06350).
UDP-glucose <=> UDP-alpha-D-galactose (R00291, EC 5.1.3.2). Catalysed by UDP-glucose 4-epimerase: galE (KOL96_01460).
dTDP-6-deoxy-beta-L-talose <=> dTDP-L-rhamnose (R10279, EC 5.1.3.25). Catalysed by dTDP-L-rhamnose 4-epimerase: KOL96_11185.
alpha-D-Glucose 6-phosphate <=> D-Fructose 6-phosphate (R13199, EC 5.3.1.9). Catalysed by glucose-6-phosphate isomerase: pgi (KOL96_15540).
N-Acetyl-D-glucosamine => N-Acetyl-alpha-D-glucosamine 1-phosphate. N-Acetyl-D-glucosamine + ATP <=> N-Acetyl-alpha-D-glucosamine 1-phosphate + ADP (R08968, EC 2.7.1.162, 2.7.1.-). Catalysed by N-acetylmuramate 1-kinase: KOL96_10030.
D-Fructose => D-Fructose 6-phosphate. ATP + D-Fructose <=> ADP + D-Fructose 6-phosphate (R00760, EC 2.7.1.4). Catalysed by fructokinase: KOL96_02320.

Name of this pathway: Biosynthesis of nucleotide sugars - Ralstonia wenshanensis
KEGG pathway rwe01250
Class: Pathway map

[Modules complete in this genome]
CMP-KDO biosynthesis, ribulose-5P => CMP-KDO (M00063)
UDP-Glc biosynthesis, Glc => UDP-Glc (M00549)
dTDP-L-Rha biosynthesis, Glc-1P => dTDP-L-Rha (M00793)
UDP-GlcNAc biosynthesis, prokaryotes, Fru-6P => UDP-GlcNAc (M00909)
UDP-MurNAc biosynthesis, Fru-6P => UDP-MurNAc (M00995)
UDP-MurNAc biosynthesis, anhMurNAc => UDP-MurNAc (M00996)
